One subsystem of The Consensus Genome-Scale Metabolic Model of Yeast (hongzhonglu/digital_cell_course), a genome-scale metabolic model of Saccharomyces cerevisiae S288C: 5 reactions and 4 genes.

- N-acetyl-D-glucosamine 6-phosphate <=> N-acetyl-alpha-D-glucosamine 1-phosphate in the cytoplasm. phosphoacetylglucosamine mutase (EC 5.4.2.3), encoded by PCM1. PMID 8174553.
- alpha-D-glucosamine 1-phosphate <=> alpha-D-glucosamine 6-phosphate in the cytoplasm. phosphoglucosamine mutase (EC 5.4.2.3), encoded by PCM1. PMID 8174553.
- alpha-D-glucosamine 6-phosphate + H2O => ammonium + D-fructose 6-phosphate in the cytoplasm. glucosamine-6-phosphate deaminase, no gene assigned. PMID 369615.
- NADH + 2 Ferricytochrome b5 <=> H+ + NAD + 2 Ferrocytochrome b5 in the endoplasmic reticulum membrane. NADH:ferricytochrome-b5 oxidoreductase (EC 1.6.2.2), encoded by CBR1 or PGA3. added after new annotation (PR #142)
- NADH + 2 Ferricytochrome b5 <=> H+ + NAD + 2 Ferrocytochrome b5 in the mitochondrion. NADH-cytochrome b5 reductase 1 (EC 1.6.2.2) (Microsomal cytochrome b reductase) (P35), encoded by CBR1 or MCR1 or PGA3. added after new annotation (PR #142)

Genes: PCM1, CBR1, PGA3, MCR1

Subsystem: Amino sugar and nucleotide sugar metabolism